Pathway: Fatty acid metabolism - Pseudomonas antarctica
KEGG pathway panr01212
Organism: Pseudomonas antarctica (Prokaryotes > Bacteria > other Gammaproteobacteria > Pseudomonas)
Derived from the reference map by orthology, which does not show that the pathway is active here.
Class: Pathway map

Fatty acid biosynthesis, elongation (module M00083, complete in this genome):
1) Acetyl-[acyl-carrier protein] + Malonyl-[acyl-carrier protein] => Acetoacetyl-[acp]. Acetyl-[acyl-carrier protein] + Malonyl-[acyl-carrier protein] <=> Acetoacetyl-[acp] + CO2 + Acyl-carrier protein (R04355, EC 2.3.1.179, 2.3.1.41). Catalysed by 3-oxoacyl-[acyl-carrier-protein] synthase I: A7J50_0412, A7J50_1970; 3-oxoacyl-[acyl-carrier-protein] synthase II: A7J50_0409, A7J50_4468.
2) Acetoacetyl-[acp] => (3R)-3-Hydroxybutanoyl-[acyl-carrier protein]. (3R)-3-Hydroxybutanoyl-[acyl-carrier protein] + NADP+ <=> Acetoacetyl-[acp] + NADPH + H+ (R04533, EC 1.1.1.100). Catalysed by 3-oxoacyl-[acyl-carrier protein] reductase: A7J50_0410, A7J50_0636, A7J50_1082, A7J50_1083, A7J50_2579, A7J50_3691, A7J50_4345, A7J50_4470.
3) (3R)-3-Hydroxybutanoyl-[acyl-carrier protein] => But-2-enoyl-[acyl-carrier protein]. (3R)-3-Hydroxybutanoyl-[acyl-carrier protein] <=> But-2-enoyl-[acyl-carrier protein] + H2O (R04428, EC 4.2.1.59). Catalysed by 3-hydroxyacyl-[acyl-carrier protein] dehydratase / trans-2-decenoyl-[acyl-carrier protein] isomerase: A7J50_1971; 3-hydroxyacyl-[acyl-carrier-protein] dehydratase: A7J50_1418.
4) But-2-enoyl-[acyl-carrier protein] => Butyryl-[acp]. Butyryl-[acp] + NAD+ <=> But-2-enoyl-[acyl-carrier protein] + NADH + H+ (R04429, EC 1.3.1.9). Catalysed by enoyl-[acyl-carrier protein] reductase / trans-2-enoyl-CoA reductase (NAD+): A7J50_1779.
5) Butyryl-[acp] + Malonyl-[acyl-carrier protein] => 3-Oxohexanoyl-[acp]. Butyryl-[acp] + Malonyl-[acyl-carrier protein] <=> 3-Oxohexanoyl-[acp] + CO2 + Acyl-carrier protein (R04952, EC 2.3.1.179, 2.3.1.41). Catalysed by 3-oxoacyl-[acyl-carrier-protein] synthase I: A7J50_0412, A7J50_1970; 3-oxoacyl-[acyl-carrier-protein] synthase II: A7J50_0409, A7J50_4468.
6) 3-Oxohexanoyl-[acp] => (3R)-3-Hydroxyhexanoyl-[acyl-carrier protein]. (3R)-3-Hydroxyhexanoyl-[acyl-carrier protein] + NADP+ <=> 3-Oxohexanoyl-[acp] + NADPH + H+ (R04953, EC 1.1.1.100). Catalysed by 3-oxoacyl-[acyl-carrier protein] reductase: A7J50_0410, A7J50_0636, A7J50_1082, A7J50_1083, A7J50_2579, A7J50_3691, A7J50_4345, A7J50_4470.
7) (3R)-3-Hydroxyhexanoyl-[acyl-carrier protein] => trans-Hex-2-enoyl-[acp]. (3R)-3-Hydroxyhexanoyl-[acyl-carrier protein] <=> trans-Hex-2-enoyl-[acp] + H2O (R04954, EC 4.2.1.59). Catalysed by 3-hydroxyacyl-[acyl-carrier protein] dehydratase / trans-2-decenoyl-[acyl-carrier protein] isomerase: A7J50_1971; 3-hydroxyacyl-[acyl-carrier-protein] dehydratase: A7J50_1418.
8) trans-Hex-2-enoyl-[acp] => Hexanoyl-[acp]. Hexanoyl-[acp] + NAD+ <=> trans-Hex-2-enoyl-[acp] + NADH + H+ (R04955, EC 1.3.1.9). Catalysed by enoyl-[acyl-carrier protein] reductase / trans-2-enoyl-CoA reductase (NAD+): A7J50_1779.
9) Hexanoyl-[acp] + Malonyl-[acyl-carrier protein] => 3-Oxooctanoyl-[acp]. Hexanoyl-[acp] + Malonyl-[acyl-carrier protein] <=> 3-Oxooctanoyl-[acp] + CO2 + Acyl-carrier protein (R04957, EC 2.3.1.179, 2.3.1.41). Catalysed by 3-oxoacyl-[acyl-carrier-protein] synthase I: A7J50_0412, A7J50_1970; 3-oxoacyl-[acyl-carrier-protein] synthase II: A7J50_0409, A7J50_4468.
10) 3-Oxooctanoyl-[acp] => (3R)-3-Hydroxyoctanoyl-[acyl-carrier protein]. (3R)-3-Hydroxyoctanoyl-[acyl-carrier protein] + NADP+ <=> 3-Oxooctanoyl-[acp] + NADPH + H+ (R04536, EC 1.1.1.100). Catalysed by 3-oxoacyl-[acyl-carrier protein] reductase: A7J50_0410, A7J50_0636, A7J50_1082, A7J50_1083, A7J50_2579, A7J50_3691, A7J50_4345, A7J50_4470.
11) (3R)-3-Hydroxyoctanoyl-[acyl-carrier protein] => trans-Oct-2-enoyl-[acp]. (3R)-3-Hydroxyoctanoyl-[acyl-carrier protein] <=> trans-Oct-2-enoyl-[acp] + H2O (R04537, EC 4.2.1.59). Catalysed by 3-hydroxyacyl-[acyl-carrier protein] dehydratase / trans-2-decenoyl-[acyl-carrier protein] isomerase: A7J50_1971; 3-hydroxyacyl-[acyl-carrier-protein] dehydratase: A7J50_1418.
12) trans-Oct-2-enoyl-[acp] => Octanoyl-[acp]. Octanoyl-[acp] + NAD+ <=> trans-Oct-2-enoyl-[acp] + NADH + H+ (R04958, EC 1.3.1.9). Catalysed by enoyl-[acyl-carrier protein] reductase / trans-2-enoyl-CoA reductase (NAD+): A7J50_1779.
13) Octanoyl-[acp] + Malonyl-[acyl-carrier protein] => 3-Oxodecanoyl-[acp]. Octanoyl-[acp] + Malonyl-[acyl-carrier protein] <=> 3-Oxodecanoyl-[acp] + CO2 + Acyl-carrier protein (R04960, EC 2.3.1.179, 2.3.1.41). Catalysed by 3-oxoacyl-[acyl-carrier-protein] synthase I: A7J50_0412, A7J50_1970; 3-oxoacyl-[acyl-carrier-protein] synthase II: A7J50_0409, A7J50_4468.
14) 3-Oxodecanoyl-[acp] => (3R)-3-Hydroxydecanoyl-[acyl-carrier protein]. (3R)-3-Hydroxydecanoyl-[acyl-carrier protein] + NADP+ <=> 3-Oxodecanoyl-[acp] + NADPH (R04534, EC 1.1.1.100). Catalysed by 3-oxoacyl-[acyl-carrier protein] reductase: A7J50_0410, A7J50_0636, A7J50_1082, A7J50_1083, A7J50_2579, A7J50_3691, A7J50_4345, A7J50_4470.
15) (3R)-3-Hydroxydecanoyl-[acyl-carrier protein] => trans-Dec-2-enoyl-[acp]. (3R)-3-Hydroxydecanoyl-[acyl-carrier protein] <=> trans-Dec-2-enoyl-[acp] + H2O (R04535, EC 4.2.1.59). Catalysed by 3-hydroxyacyl-[acyl-carrier protein] dehydratase / trans-2-decenoyl-[acyl-carrier protein] isomerase: A7J50_1971; 3-hydroxyacyl-[acyl-carrier-protein] dehydratase: A7J50_1418.
16) trans-Dec-2-enoyl-[acp] => Decanoyl-[acp]. Decanoyl-[acp] + NAD+ <=> trans-Dec-2-enoyl-[acp] + NADH + H+ (R04961, EC 1.3.1.9). Catalysed by enoyl-[acyl-carrier protein] reductase / trans-2-enoyl-CoA reductase (NAD+): A7J50_1779.
17) Decanoyl-[acp] + Malonyl-[acyl-carrier protein] => 3-Oxododecanoyl-[acp]. Decanoyl-[acp] + Malonyl-[acyl-carrier protein] <=> 3-Oxododecanoyl-[acp] + CO2 + Acyl-carrier protein (R04963, EC 2.3.1.179, 2.3.1.41). Catalysed by 3-oxoacyl-[acyl-carrier-protein] synthase I: A7J50_0412, A7J50_1970; 3-oxoacyl-[acyl-carrier-protein] synthase II: A7J50_0409, A7J50_4468.
18) 3-Oxododecanoyl-[acp] => (3R)-3-Hydroxydodecanoyl-[acyl-carrier protein]. (3R)-3-Hydroxydodecanoyl-[acyl-carrier protein] + NADP+ <=> 3-Oxododecanoyl-[acp] + NADPH + H+ (R04964, EC 1.1.1.100). Catalysed by 3-oxoacyl-[acyl-carrier protein] reductase: A7J50_0410, A7J50_0636, A7J50_1082, A7J50_1083, A7J50_2579, A7J50_3691, A7J50_4345, A7J50_4470.
19) (3R)-3-Hydroxydodecanoyl-[acyl-carrier protein] => trans-Dodec-2-enoyl-[acp]. (3R)-3-Hydroxydodecanoyl-[acyl-carrier protein] <=> trans-Dodec-2-enoyl-[acp] + H2O (R04965, EC 4.2.1.59). Catalysed by 3-hydroxyacyl-[acyl-carrier protein] dehydratase / trans-2-decenoyl-[acyl-carrier protein] isomerase: A7J50_1971; 3-hydroxyacyl-[acyl-carrier-protein] dehydratase: A7J50_1418.
20) trans-Dodec-2-enoyl-[acp] => Dodecanoyl-[acyl-carrier protein]. Dodecanoyl-[acyl-carrier protein] + NAD+ <=> trans-Dodec-2-enoyl-[acp] + NADH + H+ (R04724, EC 1.3.1.9). Catalysed by enoyl-[acyl-carrier protein] reductase / trans-2-enoyl-CoA reductase (NAD+): A7J50_1779.
21) Dodecanoyl-[acyl-carrier protein] + Malonyl-[acyl-carrier protein] => 3-Oxotetradecanoyl-[acp]. Dodecanoyl-[acyl-carrier protein] + Malonyl-[acyl-carrier protein] <=> 3-Oxotetradecanoyl-[acp] + CO2 + Acyl-carrier protein (R04726, EC 2.3.1.179, 2.3.1.41). Catalysed by 3-oxoacyl-[acyl-carrier-protein] synthase I: A7J50_0412, A7J50_1970; 3-oxoacyl-[acyl-carrier-protein] synthase II: A7J50_0409, A7J50_4468.
22) 3-Oxotetradecanoyl-[acp] => (3R)-3-Hydroxytetradecanoyl-[acyl-carrier protein]. (3R)-3-Hydroxytetradecanoyl-[acyl-carrier protein] + NADP+ <=> 3-Oxotetradecanoyl-[acp] + NADPH + H+ (R04566, EC 1.1.1.100). Catalysed by 3-oxoacyl-[acyl-carrier protein] reductase: A7J50_0410, A7J50_0636, A7J50_1082, A7J50_1083, A7J50_2579, A7J50_3691, A7J50_4345, A7J50_4470.
23) (3R)-3-Hydroxytetradecanoyl-[acyl-carrier protein] => trans-Tetradec-2-enoyl-[acp]. (3R)-3-Hydroxytetradecanoyl-[acyl-carrier protein] <=> trans-Tetradec-2-enoyl-[acp] + H2O (R04568, EC 4.2.1.59). Catalysed by 3-hydroxyacyl-[acyl-carrier protein] dehydratase / trans-2-decenoyl-[acyl-carrier protein] isomerase: A7J50_1971; 3-hydroxyacyl-[acyl-carrier-protein] dehydratase: A7J50_1418.
24) trans-Tetradec-2-enoyl-[acp] => Tetradecanoyl-[acp]. Tetradecanoyl-[acp] + NAD+ <=> trans-Tetradec-2-enoyl-[acp] + NADH + H+ (R04966, EC 1.3.1.9). Catalysed by enoyl-[acyl-carrier protein] reductase / trans-2-enoyl-CoA reductase (NAD+): A7J50_1779.
25) Tetradecanoyl-[acp] + Malonyl-[acyl-carrier protein] => 3-Oxohexadecanoyl-[acp]. Tetradecanoyl-[acp] + Malonyl-[acyl-carrier protein] <=> 3-Oxohexadecanoyl-[acp] + CO2 + Acyl-carrier protein (R04968, EC 2.3.1.179, 2.3.1.41). Catalysed by 3-oxoacyl-[acyl-carrier-protein] synthase I: A7J50_0412, A7J50_1970; 3-oxoacyl-[acyl-carrier-protein] synthase II: A7J50_0409, A7J50_4468.
26) 3-Oxohexadecanoyl-[acp] => (3R)-3-Hydroxypalmitoyl-[acyl-carrier protein]. (3R)-3-Hydroxypalmitoyl-[acyl-carrier protein] + NADP+ <=> 3-Oxohexadecanoyl-[acp] + NADPH + H+ (R04543, EC 1.1.1.100). Catalysed by 3-oxoacyl-[acyl-carrier protein] reductase: A7J50_0410, A7J50_0636, A7J50_1082, A7J50_1083, A7J50_2579, A7J50_3691, A7J50_4345, A7J50_4470.
27) (3R)-3-Hydroxypalmitoyl-[acyl-carrier protein] => trans-Hexadec-2-enoyl-[acp]. (3R)-3-Hydroxypalmitoyl-[acyl-carrier protein] <=> trans-Hexadec-2-enoyl-[acp] + H2O (R04544, EC 4.2.1.59). Catalysed by 3-hydroxyacyl-[acyl-carrier protein] dehydratase / trans-2-decenoyl-[acyl-carrier protein] isomerase: A7J50_1971; 3-hydroxyacyl-[acyl-carrier-protein] dehydratase: A7J50_1418.
28) trans-Hexadec-2-enoyl-[acp] => Hexadecanoyl-[acp]. Hexadecanoyl-[acp] + NAD+ <=> trans-Hexadec-2-enoyl-[acp] + NADH + H+ (R04969, EC 1.3.1.9). Catalysed by enoyl-[acyl-carrier protein] reductase / trans-2-enoyl-CoA reductase (NAD+): A7J50_1779.

beta-Oxidation (module M00087, complete in this genome):
1) Palmitoyl-CoA => trans-Hexadec-2-enoyl-CoA. Palmitoyl-CoA + FAD <=> trans-Hexadec-2-enoyl-CoA + FADH2 (R01279, EC 1.3.8.7, 1.3.8.8, 1.3.99.-). Catalysed by acyl-CoA dehydrogenase: A7J50_2198, A7J50_3544, A7J50_4268; long-chain-acyl-CoA dehydrogenase: A7J50_0845; acyl-CoA dehydrogenase: A7J50_2005, A7J50_2578.
2) trans-Hexadec-2-enoyl-CoA <=> (S)-3-Hydroxyhexadecanoyl-CoA. (S)-3-Hydroxyhexadecanoyl-CoA <=> trans-Hexadec-2-enoyl-CoA + H2O (R04738, EC 4.2.1.17). Catalysed by enoyl-CoA hydratase: A7J50_2975; 3-hydroxyacyl-CoA dehydrogenase / enoyl-CoA hydratase / 3-hydroxybutyryl-CoA epimerase: A7J50_4424; 3-hydroxyacyl-CoA dehydrogenase / enoyl-CoA hydratase / 3-hydroxybutyryl-CoA epimerase / enoyl-CoA isomerase: A7J50_1678.
3) (S)-3-Hydroxyhexadecanoyl-CoA <=> 3-Oxopalmitoyl-CoA. (S)-3-Hydroxyhexadecanoyl-CoA + NAD+ <=> 3-Oxopalmitoyl-CoA + NADH + H+ (R04737, EC 1.1.1.35). Catalysed by 3-hydroxyacyl-CoA dehydrogenase / enoyl-CoA hydratase / 3-hydroxybutyryl-CoA epimerase: A7J50_4424; 3-hydroxyacyl-CoA dehydrogenase / enoyl-CoA hydratase / 3-hydroxybutyryl-CoA epimerase / enoyl-CoA isomerase: A7J50_1678.
4) 3-Oxopalmitoyl-CoA <=> Tetradecanoyl-CoA + Acetyl-CoA. Tetradecanoyl-CoA + Acetyl-CoA <=> CoA + 3-Oxopalmitoyl-CoA (R03991, EC 2.3.1.16). Catalysed by acetyl-CoA acyltransferase: A7J50_1679, A7J50_3994.
5) Tetradecanoyl-CoA => trans-Tetradec-2-enoyl-CoA. Tetradecanoyl-CoA + FAD <=> trans-Tetradec-2-enoyl-CoA + FADH2 (R03990, EC 1.3.8.7, 1.3.8.8, 1.3.99.-). Catalysed by acyl-CoA dehydrogenase: A7J50_2198, A7J50_3544, A7J50_4268; long-chain-acyl-CoA dehydrogenase: A7J50_0845; acyl-CoA dehydrogenase: A7J50_2005, A7J50_2578.
6) trans-Tetradec-2-enoyl-CoA <=> (S)-3-Hydroxytetradecanoyl-CoA. (S)-3-Hydroxytetradecanoyl-CoA <=> trans-Tetradec-2-enoyl-CoA + H2O (R04740, EC 4.2.1.17). Catalysed by enoyl-CoA hydratase: A7J50_2975; 3-hydroxyacyl-CoA dehydrogenase / enoyl-CoA hydratase / 3-hydroxybutyryl-CoA epimerase: A7J50_4424; 3-hydroxyacyl-CoA dehydrogenase / enoyl-CoA hydratase / 3-hydroxybutyryl-CoA epimerase / enoyl-CoA isomerase: A7J50_1678.
7) (S)-3-Hydroxytetradecanoyl-CoA <=> 3-Oxotetradecanoyl-CoA. (S)-3-Hydroxytetradecanoyl-CoA + NAD+ <=> 3-Oxotetradecanoyl-CoA + NADH (R04739, EC 1.1.1.35). Catalysed by 3-hydroxyacyl-CoA dehydrogenase / enoyl-CoA hydratase / 3-hydroxybutyryl-CoA epimerase: A7J50_4424; 3-hydroxyacyl-CoA dehydrogenase / enoyl-CoA hydratase / 3-hydroxybutyryl-CoA epimerase / enoyl-CoA isomerase: A7J50_1678.
8) 3-Oxotetradecanoyl-CoA <=> Lauroyl-CoA + Acetyl-CoA. Lauroyl-CoA + Acetyl-CoA <=> CoA + 3-Oxotetradecanoyl-CoA (R03858, EC 2.3.1.16). Catalysed by acetyl-CoA acyltransferase: A7J50_1679, A7J50_3994.
9) Lauroyl-CoA => 2-trans-Dodecenoyl-CoA. Lauroyl-CoA + FAD <=> 2-trans-Dodecenoyl-CoA + FADH2 (R03857, EC 1.3.8.7, 1.3.8.8, 1.3.99.-). Catalysed by acyl-CoA dehydrogenase: A7J50_2198, A7J50_3544, A7J50_4268; long-chain-acyl-CoA dehydrogenase: A7J50_0845; acyl-CoA dehydrogenase: A7J50_2005, A7J50_2578.
10) 2-trans-Dodecenoyl-CoA <=> (S)-3-Hydroxydodecanoyl-CoA. (S)-3-Hydroxydodecanoyl-CoA <=> 2-trans-Dodecenoyl-CoA + H2O (R04170, EC 4.2.1.17). Catalysed by enoyl-CoA hydratase: A7J50_2975; 3-hydroxyacyl-CoA dehydrogenase / enoyl-CoA hydratase / 3-hydroxybutyryl-CoA epimerase: A7J50_4424; 3-hydroxyacyl-CoA dehydrogenase / enoyl-CoA hydratase / 3-hydroxybutyryl-CoA epimerase / enoyl-CoA isomerase: A7J50_1678.
11) (S)-3-Hydroxydodecanoyl-CoA <=> 3-Oxododecanoyl-CoA. (S)-3-Hydroxydodecanoyl-CoA + NAD+ <=> 3-Oxododecanoyl-CoA + NADH + H+ (R04741, EC 1.1.1.35). Catalysed by 3-hydroxyacyl-CoA dehydrogenase / enoyl-CoA hydratase / 3-hydroxybutyryl-CoA epimerase: A7J50_4424; 3-hydroxyacyl-CoA dehydrogenase / enoyl-CoA hydratase / 3-hydroxybutyryl-CoA epimerase / enoyl-CoA isomerase: A7J50_1678.
12) 3-Oxododecanoyl-CoA <=> Decanoyl-CoA + Acetyl-CoA. Decanoyl-CoA + Acetyl-CoA <=> CoA + 3-Oxododecanoyl-CoA (R04742, EC 2.3.1.16). Catalysed by acetyl-CoA acyltransferase: A7J50_1679, A7J50_3994.
13) Decanoyl-CoA => trans-Dec-2-enoyl-CoA. Decanoyl-CoA + FAD <=> trans-Dec-2-enoyl-CoA + FADH2 (R04754, EC 1.3.8.7, 1.3.8.8, 1.3.99.-). Catalysed by acyl-CoA dehydrogenase: A7J50_2198, A7J50_3544, A7J50_4268; long-chain-acyl-CoA dehydrogenase: A7J50_0845; acyl-CoA dehydrogenase: A7J50_2005, A7J50_2578.
14) trans-Dec-2-enoyl-CoA <=> (S)-Hydroxydecanoyl-CoA. (S)-Hydroxydecanoyl-CoA <=> trans-Dec-2-enoyl-CoA + H2O (R04744, EC 4.2.1.17). Catalysed by enoyl-CoA hydratase: A7J50_2975; 3-hydroxyacyl-CoA dehydrogenase / enoyl-CoA hydratase / 3-hydroxybutyryl-CoA epimerase: A7J50_4424; 3-hydroxyacyl-CoA dehydrogenase / enoyl-CoA hydratase / 3-hydroxybutyryl-CoA epimerase / enoyl-CoA isomerase: A7J50_1678.
15) (S)-Hydroxydecanoyl-CoA <=> 3-Oxodecanoyl-CoA. Reaction R04743. No gene is listed for this step.
16) 3-Oxodecanoyl-CoA <=> Octanoyl-CoA + Acetyl-CoA. Octanoyl-CoA + Acetyl-CoA <=> CoA + 3-Oxodecanoyl-CoA (R03778, EC 2.3.1.16). Catalysed by acetyl-CoA acyltransferase: A7J50_1679, A7J50_3994.
17) Octanoyl-CoA => trans-Oct-2-enoyl-CoA. Octanoyl-CoA + FAD <=> trans-Oct-2-enoyl-CoA + FADH2 (R03777, EC 1.3.8.7, 1.3.8.8, 1.3.99.-). Catalysed by acyl-CoA dehydrogenase: A7J50_2198, A7J50_3544, A7J50_4268; long-chain-acyl-CoA dehydrogenase: A7J50_0845; acyl-CoA dehydrogenase: A7J50_2005, A7J50_2578.
18) trans-Oct-2-enoyl-CoA <=> (S)-3-Hydroxyoctanoyl-CoA. (S)-3-Hydroxyoctanoyl-CoA <=> trans-Oct-2-enoyl-CoA + H2O (R04746, EC 4.2.1.17). Catalysed by enoyl-CoA hydratase: A7J50_2975; 3-hydroxyacyl-CoA dehydrogenase / enoyl-CoA hydratase / 3-hydroxybutyryl-CoA epimerase: A7J50_4424; 3-hydroxyacyl-CoA dehydrogenase / enoyl-CoA hydratase / 3-hydroxybutyryl-CoA epimerase / enoyl-CoA isomerase: A7J50_1678.
19) (S)-3-Hydroxyoctanoyl-CoA <=> 3-Oxooctanoyl-CoA. (S)-3-Hydroxyoctanoyl-CoA + NAD+ <=> 3-Oxooctanoyl-CoA + NADH + H+ (R04745, EC 1.1.1.35). Catalysed by 3-hydroxyacyl-CoA dehydrogenase / enoyl-CoA hydratase / 3-hydroxybutyryl-CoA epimerase: A7J50_4424; 3-hydroxyacyl-CoA dehydrogenase / enoyl-CoA hydratase / 3-hydroxybutyryl-CoA epimerase / enoyl-CoA isomerase: A7J50_1678.
20) 3-Oxooctanoyl-CoA <=> Hexanoyl-CoA + Acetyl-CoA. Hexanoyl-CoA + Acetyl-CoA <=> CoA + 3-Oxooctanoyl-CoA (R04747, EC 2.3.1.16). Catalysed by acetyl-CoA acyltransferase: A7J50_1679, A7J50_3994.
21) Hexanoyl-CoA => trans-Hex-2-enoyl-CoA. Hexanoyl-CoA + FAD <=> trans-Hex-2-enoyl-CoA + FADH2 (R04751, EC 1.3.8.1, 1.3.8.7, 1.3.8.8, 1.3.99.-). Catalysed by butyryl-CoA dehydrogenase: A7J50_2976; acyl-CoA dehydrogenase: A7J50_2198, A7J50_3544, A7J50_4268; long-chain-acyl-CoA dehydrogenase: A7J50_0845; acyl-CoA dehydrogenase: A7J50_2005, A7J50_2578.
22) trans-Hex-2-enoyl-CoA <=> (S)-Hydroxyhexanoyl-CoA. (S)-Hydroxyhexanoyl-CoA <=> trans-Hex-2-enoyl-CoA + H2O (R04749, EC 4.2.1.17). Catalysed by enoyl-CoA hydratase: A7J50_2975; 3-hydroxyacyl-CoA dehydrogenase / enoyl-CoA hydratase / 3-hydroxybutyryl-CoA epimerase: A7J50_4424; 3-hydroxyacyl-CoA dehydrogenase / enoyl-CoA hydratase / 3-hydroxybutyryl-CoA epimerase / enoyl-CoA isomerase: A7J50_1678.
23) (S)-Hydroxyhexanoyl-CoA <=> 3-Oxohexanoyl-CoA. (S)-Hydroxyhexanoyl-CoA + NAD+ <=> 3-Oxohexanoyl-CoA + NADH + H+ (R04748, EC 1.1.1.35). Catalysed by 3-hydroxyacyl-CoA dehydrogenase / enoyl-CoA hydratase / 3-hydroxybutyryl-CoA epimerase: A7J50_4424; 3-hydroxyacyl-CoA dehydrogenase / enoyl-CoA hydratase / 3-hydroxybutyryl-CoA epimerase / enoyl-CoA isomerase: A7J50_1678.
24) 3-Oxohexanoyl-CoA <=> Butanoyl-CoA + Acetyl-CoA. Acetyl-CoA + Butanoyl-CoA <=> CoA + 3-Oxohexanoyl-CoA (R01177, EC 2.3.1.16, 2.3.1.9). Catalysed by acetyl-CoA C-acetyltransferase: A7J50_0637, A7J50_2153, A7J50_2581, A7J50_2977, A7J50_3331, A7J50_4425; acetyl-CoA acyltransferase: A7J50_1679, A7J50_3994.
25) Butanoyl-CoA <=> Crotonoyl-CoA. Butanoyl-CoA + FAD <=> FADH2 + Crotonoyl-CoA (R01175, EC 1.3.8.1, 1.3.8.7, 1.3.99.-). Catalysed by butyryl-CoA dehydrogenase: A7J50_2976; acyl-CoA dehydrogenase: A7J50_2198, A7J50_3544, A7J50_4268; acyl-CoA dehydrogenase: A7J50_2005, A7J50_2578.
26) Crotonoyl-CoA <=> (S)-3-Hydroxybutanoyl-CoA. (S)-3-Hydroxybutanoyl-CoA <=> Crotonoyl-CoA + H2O (R03026, EC 4.2.1.17). Catalysed by enoyl-CoA hydratase: A7J50_2975; 3-hydroxyacyl-CoA dehydrogenase / enoyl-CoA hydratase / 3-hydroxybutyryl-CoA epimerase: A7J50_4424; 3-hydroxyacyl-CoA dehydrogenase / enoyl-CoA hydratase / 3-hydroxybutyryl-CoA epimerase / enoyl-CoA isomerase: A7J50_1678.
27) (S)-3-Hydroxybutanoyl-CoA <=> Acetoacetyl-CoA. (S)-3-Hydroxybutanoyl-CoA + NAD+ <=> Acetoacetyl-CoA + NADH + H+ (R01975, EC 1.1.1.35). Catalysed by 3-hydroxyacyl-CoA dehydrogenase / enoyl-CoA hydratase / 3-hydroxybutyryl-CoA epimerase: A7J50_4424; 3-hydroxyacyl-CoA dehydrogenase / enoyl-CoA hydratase / 3-hydroxybutyryl-CoA epimerase / enoyl-CoA isomerase: A7J50_1678.
28) Acetoacetyl-CoA <=> Acetyl-CoA. 2 Acetyl-CoA <=> CoA + Acetoacetyl-CoA (R00238, EC 2.3.1.16, 2.3.1.9). Catalysed by acetyl-CoA C-acetyltransferase: A7J50_0637, A7J50_2153, A7J50_2581, A7J50_2977, A7J50_3331, A7J50_4425; acetyl-CoA acyltransferase: A7J50_1679, A7J50_3994.

Fatty acid biosynthesis, initiation (module M00082, complete in this genome):
1) Acetyl-CoA => Malonyl-CoA. ATP + Acetyl-CoA + HCO3- <=> ADP + Orthophosphate + Malonyl-CoA (R00742, EC 6.4.1.2). Catalysed by acetyl-CoA carboxylase, biotin carboxylase subunit: A7J50_0599; acetyl-CoA carboxylase carboxyl transferase subunit alpha: A7J50_1423; acetyl-CoA carboxylase carboxyl transferase subunit beta: A7J50_3868; acetyl-CoA carboxylase biotin carboxyl carrier protein: A7J50_0600.
2) Malonyl-CoA => Malonyl-[acyl-carrier protein]. Malonyl-CoA + Acyl-carrier protein <=> CoA + Malonyl-[acyl-carrier protein] (R01626, EC 2.3.1.39). Catalysed by [acyl-carrier-protein] S-malonyltransferase: A7J50_4471.
3) From the substrate of step 1: Acetyl-CoA => Acetyl-[acyl-carrier protein]. Reaction R01624. No gene is listed for this step.
4) Acetyl-[acyl-carrier protein] + Malonyl-[acyl-carrier protein] => Acetoacetyl-[acp]. Reaction R04355 (A7J50_0412, A7J50_1970, A7J50_0409, A7J50_4468), as in step 1 of module M00083.
* Alternative to steps 3-4: Acetyl-CoA + Malonyl-[acyl-carrier protein] => Acetoacetyl-[acp]. Acetyl-CoA + Malonyl-[acyl-carrier protein] <=> Acetoacetyl-[acp] + CoA + CO2 (R10707, EC 2.3.1.180). Catalysed by 3-oxoacyl-[acyl-carrier-protein] synthase III: A7J50_4130.

Further reactions:
* Hexadecanoic acid => Palmitoyl-CoA. ATP + Hexadecanoic acid + CoA <=> AMP + Palmitoyl-CoA + Diphosphate (R01280, EC 6.2.1.3). Catalysed by long-chain-fatty-acid---CoA ligase: A7J50_1978, A7J50_2582, A7J50_4599, A7J50_4600.
* Hexadecanoyl-[acp] => 3-Oxostearoyl-[acp]. Hexadecanoyl-[acp] + Malonyl-[acyl-carrier protein] <=> 3-Oxostearoyl-[acp] + Acyl-carrier protein + CO2 (R07762, EC 2.3.1.179, 2.3.1.41). Catalysed by 3-oxoacyl-[acyl-carrier-protein] synthase I: A7J50_0412, A7J50_1970; 3-oxoacyl-[acyl-carrier-protein] synthase II: A7J50_0409, A7J50_4468.
* 3-Oxostearoyl-[acp] => (3R)-3-Hydroxyoctadecanoyl-[acyl-carrier protein]. 3-Oxostearoyl-[acp] + NADPH + H+ <=> (3R)-3-Hydroxyoctadecanoyl-[acyl-carrier protein] + NADP+ (R07763, EC 1.1.1.100). Catalysed by 3-oxoacyl-[acyl-carrier protein] reductase: A7J50_0410, A7J50_0636, A7J50_1082, A7J50_1083, A7J50_2579, A7J50_3691, A7J50_4345, A7J50_4470.
* (3R)-3-Hydroxyoctadecanoyl-[acyl-carrier protein] => (2E)-Octadecenoyl-[acp]. (3R)-3-Hydroxyoctadecanoyl-[acyl-carrier protein] <=> (2E)-Octadecenoyl-[acp] + H2O (R07764, EC 2.3.1.-, 4.2.1.-). Catalysed by 3-hydroxyacyl-[acyl-carrier-protein] dehydratase: A7J50_1418.
* Links Stearoyl-CoA and Oleoyl-CoA. Stearoyl-CoA + 2 Ferrocytochrome b5 + Oxygen + 2 H+ <=> Oleoyl-CoA + 2 Ferricytochrome b5 + 2 H2O (R02222, EC 1.14.19.1). Catalysed by stearoyl-CoA desaturase (Delta-9 desaturase): A7J50_0194.

Modules complete in this genome:
* beta-Oxidation, acyl-CoA synthesis (M00086)
* Fatty acid biosynthesis, initiation (M00082)
* Fatty acid biosynthesis, elongation (M00083)
* beta-Oxidation (M00087)

Related pathways:
* Citrate cycle (TCA cycle)
